One subsystem of iECW_1372 (pascalaldo/bigg_models_data), a genome-scale metabolic model of an organism or community that the file does not name: 116 reactions and 79 genes.
The model file names no subsystems; reactions are grouped by the subsystem or pathway that their identifiers have in BiGG, VMH, KEGG or MetaCyc, so a group may be only a fragment of its pathway.

reaction | equation | compartment | EC | gene rule | PMID
silver transport out via proton antiport | silver [cytosol] + H+ [extracellular space] => silver [extracellular space] + H+ [cytosol] | several | - | ECW_m0624 and ECW_m0625 and ECW_m0626 and ECW_m0627 | -
aerobactin reductase | 2 Aerobactin + Flavin adenine dinucleotide reduced => 2 aerobactin minus Fe3 + Flavin adenine dinucleotide oxidized + 2 Fe2+ + 2 H+ | cytosol | - | - | -
aerobactin secretion (to periplasm) | aerobactin minus Fe3 [cytosol] + H+ [periplasm] => aerobactin minus Fe3 [periplasm] + H+ [cytosol] | several | - | - | -
iron (Fe+2) transport out via proton antiport (periplasm) | Fe2+ [cytosol] + H+ [periplasm] => Fe2+ [periplasm] + H+ [cytosol] | several | - | ECW_m4266 | -
iron (II) transport via ABC system (periplasm) | ATP [cytosol] + Fe2+ [periplasm] + H2O [cytosol] => ADP [cytosol] + Fe2+ [cytosol] + H+ [cytosol] + Phosphate [cytosol] | several | - | ECW_m3666 | -
iron (II) transport in via proton symport (periplasm) | Fe2+ [periplasm] + H+ [periplasm] => Fe2+ [cytosol] + H+ [cytosol] | several | - | ECW_m2624 | -
iron (+2) transport in via permease (no H+) | Fe2+ [periplasm] => Fe2+ [cytosol] | several | - | ECW_m3305 | -
ferroxidase | 4 Fe2+ + 4 H+ + O2 => 4 Fe3+ + 2 H2O | periplasm | 1.16.3.1 | ECW_m0120 | -
iron (III) transport via ABC system (periplasm to cytoplasm) | ATP [cytosol] + Fe3+ [periplasm] + H2O [cytosol] => ADP [cytosol] + Fe3+ [cytosol] + H+ [cytosol] + Phosphate [cytosol] | several | 3.6.3.30 | - | -
aerobactin reductase | 2 Aerobactin + Reduced FMN => 2 aerobactin minus Fe3 + 2 Fe2+ + FMN + 2 H+ | cytosol | - | - | -
aerobactin reductase | 2 Aerobactin + Reduced riboflavin => 2 aerobactin minus Fe3 + 2 Fe2+ + 2 H+ + Riboflavin | cytosol | - | - | -
aerobactin Fe-loading reaction (spontaneous) | aerobactin minus Fe3 + Fe3+ => Aerobactin | extracellular space | - | none (spontaneous) | -
calcium (Ca+2) transport out via proton antiport (periplasm) | Calcium [cytosol] + H+ [periplasm] => Calcium [periplasm] + H+ [cytosol] | several | - | ECW_m1308 | -
calcium / sodium antiporter (1:1) | Calcium [cytosol] + Sodium [periplasm] <=> Calcium [periplasm] + Sodium [cytosol] | several | - | ECW_m3468 | -
chloride transport out via proton antiport (2:1) (periplasm) | 2 Chloride [periplasm] + H+ [cytosol] => 2 Chloride [cytosol] + H+ [periplasm] | several | - | ECW_m0152 or ECW_m1757 | -
coprogen(Fe(III)) reductase | 2 coprogen + Flavin adenine dinucleotide reduced => 2 coprogen unloaded (no Fe(III)) + Flavin adenine dinucleotide oxidized + 2 Fe2+ + 2 H+ | cytosol | - | - | -
coprogen unloaded secretion | coprogen unloaded (no Fe(III)) [cytosol] + H+ [periplasm] => coprogen unloaded (no Fe(III)) [periplasm] + H+ [cytosol] | several | - | - | -
coprogen unloaded secretion (extracellular) | coprogen unloaded (no Fe(III)) [periplasm] + H+ [periplasm] => coprogen unloaded (no Fe(III)) [extracellular space] + H+ [cytosol] | several | - | - | -
coprogen Fe-loading reaction (spontaneaous) | coprogen unloaded (no Fe(III)) + Fe3+ => coprogen | extracellular space | - | none (spontaneous) | -
coprogen(Fe(III)) reductase | 2 coprogen + Reduced FMN => 2 coprogen unloaded (no Fe(III)) + 2 Fe2+ + FMN + 2 H+ | cytosol | - | - | -
coprogen(Fe(III)) reductase | 2 coprogen + Reduced riboflavin => 2 coprogen unloaded (no Fe(III)) + 2 Fe2+ + 2 H+ + Riboflavin | cytosol | - | - | -
Copper (Cu +1) ABC transporter (periplasm) | ATP [cytosol] + Cu+ [cytosol] + H2O [cytosol] => ADP [cytosol] + Cu+ [periplasm] + H+ [cytosol] + Phosphate [cytosol] | several | 3.6.3.54 | ECW_m0557 | -
Cuprous Oxidase (Cu+1) | 4 Cu+ + 4 H+ + O2 => 4 Cu2+ + 2 H2O | periplasm | 1.16.3 | ECW_m0120 | -
copper transport in via permease (no H+) | Cu2+ [periplasm] => Cu2+ [cytosol] | several | - | ECW_m3305 | -
Copper (Cu+2) ABC transporter (periplasm) | ATP [cytosol] + Cu2+ [cytosol] + H2O [cytosol] => ADP [cytosol] + Cu2+ [periplasm] + H+ [cytosol] + Phosphate [cytosol] | several | 3.6.3, 3.6.3.4 | ECW_m3730 | -
Cyanide sulfurtransferase (periplasmic) | Hydrogen cyanide + Thiosulfate => H+ + Sulfite + Thiocyanate | periplasm | 2.8.1.1 | ECW_m1404 | -
FMNH2-dependent monooxygenase | Reduced FMN + Isethionic acid + O2 => FMN + Glycolaldehyde + H2O + H+ + Sulfite | cytosol | 1.14.14.5 | ECW_m1045 | -
FMNH2-dependent monooxygenase (methanesulfonate) | Reduced FMN + methanesulfonate + O2 => Formaldehyde + FMN + H2O + H+ + Sulfite | cytosol | 1.14.14.34, 1.14.14.5, 1.14.14. | ECW_m1045 | -
FMNH2-dependent monooxygenase (ethanesulfonate) | ethanesulfonate + Reduced FMN + O2 => Acetaldehyde + FMN + H2O + H+ + Sulfite | cytosol | - | ECW_m1045 | -
FMNH2-dependent monooxygenase (butanesulfonate) | butanesulfonate + Reduced FMN + O2 => Butanal + FMN + H2O + H+ + Sulfite | cytosol | 1.14.14.5 | ECW_m1045 | -
FMNH2-dependent monooxygenase (sulfoacetate) | Reduced FMN + O2 + sulfoacetate => FMN + Glyoxylate + H2O + H+ + Sulfite | cytosol | - | ECW_m1045 | -
ferric 2,3-dihydroxybenzoylserine transport via ABC system (periplasm) | ATP [cytosol] + ferric 2,3-dihydroxybenzoylserine [periplasm] + H2O [cytosol] => ADP [cytosol] + ferric 2,3-dihydroxybenzoylserine [cytosol] + H+ [cytosol] + Phosphate [cytosol] | several | - | ECW_m0647 and ECW_m0643 and ECW_m0645 and ECW_m0644 | -
release of Fe(III) from ferric 2,3-dihydroxybenzoylserine | ferric 2,3-dihydroxybenzoylserine => 2,3-dihydroxybenzoylserine + Fe3+ | cytosol | - | - | -
ferric-dicitrate transport via ABC system (periplasm) | ATP [cytosol] + Fe(III)hydroxamate [periplasm] + H2O [cytosol] => ADP [cytosol] + Fe(III)hydroxamate [cytosol] + H+ [cytosol] + Phosphate [cytosol] | several | - | ECW_m0150 and ECW_m0148 and ECW_m0149 | -
Fe(III)hydroxamate reductase | Flavin adenine dinucleotide reduced + 2 Fe(III)hydroxamate => Flavin adenine dinucleotide oxidized + 2 Fe2+ + 2 Fe(III)hydoxamate, unloaded + 2 H+ | cytosol | - | - | -
Fe(III)hydroxamate unloaded secretion | Fe(III)hydoxamate, unloaded [cytosol] + H+ [periplasm] => Fe(III)hydoxamate, unloaded [periplasm] + H+ [cytosol] | several | - | - | -
Fe(III)hydroxamate unloaded secretion (extracellular) | Fe(III)hydoxamate, unloaded [periplasm] + H+ [periplasm] => Fe(III)hydoxamate, unloaded [extracellular space] + H+ [cytosol] | several | - | - | -
Fe(III) hydroxamate Fe-loading reaction (spontaneaous) | Fe3+ + Fe(III)hydoxamate, unloaded => Fe(III)hydroxamate | extracellular space | - | none (spontaneous) | -
Fe(III)hydroxamate reductase | 2 Fe(III)hydroxamate + Reduced FMN => 2 Fe2+ + 2 Fe(III)hydoxamate, unloaded + FMN + 2 H+ | cytosol | - | - | -
Fe(III)hydroxamate reductase | 2 Fe(III)hydroxamate + Reduced riboflavin => 2 Fe2+ + 2 Fe(III)hydoxamate, unloaded + 2 H+ + Riboflavin | cytosol | - | - | -
ferrichrome transport via ABC system (periplasm) | ATP [cytosol] + Ferrichrome [periplasm] + H2O [cytosol] => ADP [cytosol] + Ferrichrome [cytosol] + H+ [cytosol] + Phosphate [cytosol] | several | 3.6.3.34 | ECW_m0150 and ECW_m0148 and ECW_m0149 | -
Ferrichrome reductase | Flavin adenine dinucleotide reduced + 2 Ferrichrome => Flavin adenine dinucleotide oxidized + 2 Fe2+ + 2 Ferrichrome minus Fe(III) + 2 H+ | cytosol | - | - | -
ferrichrome (minus Fe) secretion (to periplasm) | Ferrichrome minus Fe(III) [cytosol] + H+ [periplasm] => Ferrichrome minus Fe(III) [periplasm] + H+ [cytosol] | several | - | - | -
ferrichrome (minus Fe) secretion (to extracellular) | Ferrichrome minus Fe(III) [periplasm] + H+ [periplasm] => Ferrichrome minus Fe(III) [extracellular space] + H+ [cytosol] | several | - | - | -
ferrichrome Fe(III)-loading reaction (spontaneous) | Fe3+ + Ferrichrome minus Fe(III) => Ferrichrome | extracellular space | - | none (spontaneous) | -
Ferrichrome reductase | 2 Ferrichrome + Reduced FMN => 2 Fe2+ + 2 Ferrichrome minus Fe(III) + FMN + 2 H+ | cytosol | - | - | -
Ferrichrome reductase | 2 Ferrichrome + Reduced riboflavin => 2 Fe2+ + 2 Ferrichrome minus Fe(III) + 2 H+ + Riboflavin | cytosol | - | - | -
Fe-enterobactin transport via ABC system (periplasm) | ATP [cytosol] + Fe-enterobactin [periplasm] + H2O [cytosol] => ADP [cytosol] + Fe-enterobactin [cytosol] + H+ [cytosol] + Phosphate [cytosol] | several | 3.6.3.34 | ECW_m0647 and ECW_m0643 and ECW_m0645 and ECW_m0644 | -
Enterochelin Esterase (Fe containing) | Fe-enterobactin + 3 H2O => 3 2,3-dihydroxybenzoylserine + Fe3+ + 3 H+ | cytosol | - | ECW_m0639 | -
Fe-enterobactin reduction (Fe(III)-unloading) | Flavin adenine dinucleotide reduced + 2 Fe-enterobactin => 2 Enterochelin + Flavin adenine dinucleotide oxidized + 2 Fe2+ + 2 H+ | cytosol | - | - | -
Enterochelin Esterase | Enterochelin + 3 H2O => 3 2,3-dihydroxybenzoylserine + 3 H+ | cytosol | 3.1.1 | ECW_m0639 | -
enterobactin hydrolase | Enterochelin + H2O => 2-3-dihydroxybenzoylserine trimer | cytosol | - | ECW_m3239 | -
Fe-enterobactin reduction (Fe(III)-unloading) | 2 Fe-enterobactin + Reduced FMN => 2 Enterochelin + 2 Fe2+ + FMN + 2 H+ | cytosol | - | - | -
Fe-enterobactin reduction (Fe(III)-unloading) | 2 Fe-enterobactin + Reduced riboflavin => 2 Enterochelin + 2 Fe2+ + 2 H+ + Riboflavin | cytosol | - | - | -
enterochelin transport (secretion periplasm) | Enterochelin [periplasm] + H+ [periplasm] => Enterochelin [extracellular space] + H+ [cytosol] | several | - | ECW_m3301 | -
enterobactin Fe(III) binding (spontaneous) | Enterochelin + Fe3+ => Fe-enterobactin | extracellular space | - | none (spontaneous) | -
ferroxamine transport via ABC system (periplasm) | ATP [cytosol] + ferroxamine [periplasm] + H2O [cytosol] => ADP [cytosol] + ferroxamine [cytosol] + H+ [cytosol] + Phosphate [cytosol] | several | - | ECW_m0150 and ECW_m0148 and ECW_m0149 | -
ferroxamine reductase | Flavin adenine dinucleotide reduced + 2 ferroxamine => Flavin adenine dinucleotide oxidized + 2 Fe2+ + 2 ferroxamine minus Fe(3) + 2 H+ | cytosol | - | ECW_m4727 | -
ferroxamine (minus Fe3) secretion (to periplasm) | ferroxamine minus Fe(3) [cytosol] + H+ [periplasm] => ferroxamine minus Fe(3) [periplasm] + H+ [cytosol] | several | - | - | -
ferroxamine (minus Fe3) secretion (to extracellular) | ferroxamine minus Fe(3) [periplasm] + H+ [periplasm] => ferroxamine minus Fe(3) [extracellular space] + H+ [cytosol] | several | - | - | -
ferroxamine Fe3-loading reaction (spontaneous) | Fe3+ + ferroxamine minus Fe(3) => ferroxamine | extracellular space | - | none (spontaneous) | -
ferroxamine reductase | 2 ferroxamine + Reduced FMN => 2 Fe2+ + 2 ferroxamine minus Fe(3) + FMN + 2 H+ | cytosol | - | ECW_m4727 | -
ferroxamine reductase | 2 ferroxamine + Reduced riboflavin => 2 Fe2+ + 2 ferroxamine minus Fe(3) + 2 H+ + Riboflavin | cytosol | - | ECW_m4727 | -
Hydrogen sulfide oxidation | Hydrogen sulfide + 2 O2 => 2 H+ + Sulfate | cytosol | - | - | -
Mercury (Hg+2) ABC transporter (periplasm) | ATP [cytosol] + H2O [cytosol] + Hg2+ [cytosol] => ADP [cytosol] + H+ [cytosol] + Hg2+ [periplasm] + Phosphate [cytosol] | several | - | ECW_m3730 | -
mercury (Hg+2) transport out via proton antiport (periplasm) | H+ [periplasm] + Hg2+ [cytosol] => H+ [cytosol] + Hg2+ [periplasm] | several | - | ECW_m4266 | -
magnesium (Mg+2) transport in/out via proton antiport (periplasm) | 2 H+ [cytosol] + magnesium [periplasm] <=> 2 H+ [periplasm] + magnesium [cytosol] | several | - | - | -
magnesium (+2) transport in via diffusion | magnesium [periplasm] => magnesium [cytosol] | several | - | ECW_m4117 | -
Magnesium (Mg+2) ABC transporter (ubtake, periplasm) | ATP [cytosol] + H2O [cytosol] + magnesium [periplasm] => ADP [cytosol] + H+ [cytosol] + magnesium [cytosol] + Phosphate [cytosol] | several | 3.6.3.2 | ECW_m4604 | -
molybdate transport via ABC system (periplasm) | ATP [cytosol] + H2O [cytosol] + Molybdate [periplasm] => ADP [cytosol] + H+ [cytosol] + Molybdate [cytosol] + Phosphate [cytosol] | several | 3.6.3.29 | (ECW_m0818 and ECW_m0819 and ECW_m0820) or (ECW_m2650 and ECW_m2652 and ECW_m2651 and ECW_m4269) or (ECW_m2650 and ECW_m2653 and ECW_m2652 and ECW_m2651) | -
nitrious oxide transport (diffusion) | Nitrous oxide [periplasm] <=> Nitrous oxide [cytosol] | several | - | none (spontaneous) | -
sodium proton antiporter (H:NA is 1.5) (periplasm) | 3 H+ [periplasm] + 2 Sodium [cytosol] => 3 H+ [cytosol] + 2 Sodium [periplasm] | several | - | ECW_m1271 | -
sodium proton antiporter (H:NA is 2) (periplasm) | 2 H+ [periplasm] + Sodium [cytosol] => 2 H+ [cytosol] + Sodium [periplasm] | several | - | ECW_m0018 | -
sodium transport out via proton antiport (cytoplasm to periplasm) | H+ [periplasm] + Sodium [cytosol] => H+ [cytosol] + Sodium [periplasm] | several | - | ECW_m0900 or ECW_m1308 | -
ammonia reversible transport (periplasm) | Ammonium [periplasm] <=> Ammonium [cytosol] | several | - | ECW_m0523 (can also be spontaneous) | -
NO transport (diffusion) | Nitric oxide [periplasm] <=> Nitric oxide [cytosol] | several | - | none (spontaneous) | -
o2 transport via diffusion (periplasm) | O2 [periplasm] <=> O2 [cytosol] | several | - | none (spontaneous) | -
phosphate reversible transport via symport (periplasm) | H+ [periplasm] + Phosphate [periplasm] <=> H+ [cytosol] + Phosphate [cytosol] | several | - | ECW_m3261 or ECW_m3752 | -
phosphate transport via ABC system (uptake, periplasm) | ATP [cytosol] + H2O [cytosol] + Phosphate [periplasm] => ADP [cytosol] + H+ [cytosol] + 2 Phosphate [cytosol] | several | 3.6.3.27 | ECW_m4025 and ECW_m4024 and ECW_m4026 and ECW_m4027 | -
selenate transport via proton symport (periplasm) | 2 H+ [periplasm] + Selenate [periplasm] => 2 H+ [cytosol] + Selenate [cytosol] | several | - | ECW_m2650 and ECW_m2653 and ECW_m2652 and ECW_m2651 | -
selenate reductase | Menaquinol 8 + Selenate => H2O + Menaquinone 8 + selenite | cytosol | - | ECW_m1752 and ECW_m1753 and ECW_m1754 and ECW_m1755 | -
selenate glutathione reductase | 4 Reduced glutathione + 2 H+ + selenite => Selenodiglutathione + Oxidized glutathione + 3 H2O | cytosol | - | - | -
selenate glutathione reductase II | Selenodiglutathione + H+ + Nicotinamide adenine dinucleotide phosphate - reduced => Glutathiolselenolate + Reduced glutathione + Nicotinamide adenine dinucleotide phosphate | cytosol | - | - | -
selenate glutathione reductase III | Glutathiolselenolate + Nicotinamide adenine dinucleotide phosphate - reduced => Reduced glutathione + Nicotinamide adenine dinucleotide phosphate + Selenide | cytosol | - | - | -
arsenate reductase | arsenate + 2 Reduced glutathione => arsenite + Oxidized glutathione + H2O | cytosol | 1.20.4.1 | ECW_m3763 and ECW_m1171 | -
selenite transport via proton symport (periplasm) | H+ [periplasm] + selenite [periplasm] => H+ [cytosol] + selenite [cytosol] | several | - | ECW_m2650 and ECW_m2653 and ECW_m2652 and ECW_m2651 | -
SO2 transport via diffusion (periplasm) | sulfur dioxide [periplasm] <=> sulfur dioxide [cytosol] | several | - | none (spontaneous) | -
sulfate transport in via proton symport (periplasm to cytoplasm) | H+ [periplasm] + Sulfate [periplasm] => H+ [cytosol] + Sulfate [cytosol] | several | - | ECW_m1292 | -
sulfate transport via ABC system (periplasm) | ATP [cytosol] + H2O [cytosol] + Sulfate [periplasm] => ADP [cytosol] + H+ [cytosol] + Phosphate [cytosol] + Sulfate [cytosol] | several | 3.6.3.25 | (ECW_m2650 and ECW_m2653 and ECW_m2652 and ECW_m2651) or (ECW_m0818 and ECW_m0819 and ECW_m0820) or (ECW_m2650 and ECW_m2652 and ECW_m2651 and ECW_m4269) | -
thiosulfate transport via ABC system (periplasm) | ATP [cytosol] + H2O [cytosol] + Thiosulfate [periplasm] => ADP [cytosol] + H+ [cytosol] + Phosphate [cytosol] + Thiosulfate [cytosol] | several | 3.6.3.25 | (ECW_m2650 and ECW_m2653 and ECW_m2652 and ECW_m2651) or (ECW_m2650 and ECW_m2652 and ECW_m2651 and ECW_m4269) | -
tungstate transport via ABC system (periplasm) | ATP [cytosol] + H2O [cytosol] + tungstate [periplasm] => ADP [cytosol] + H+ [cytosol] + Phosphate [cytosol] + tungstate [cytosol] | several | 3.6.3.55 | ECW_m0818 and ECW_m0819 and ECW_m0820 | -
Salmochelin S4 Fe III transport via ABC system periplasm | ATP [cytosol] + H2O [cytosol] + Salmochelin-S4-Fe-III [periplasm] => ADP [cytosol] + H+ [cytosol] + Phosphate [cytosol] + Salmochelin-S4-Fe-III [cytosol] | several | - | ECW_m3232 and ECW_m3236 and ECW_m3234 and ECW_m0644 | -
Salmochelin S4 Fe III binding spontaneous | Fe3+ + Salmochelin-S4 => Salmochelin-S4-Fe-III | extracellular space | - | none (spontaneous) | -
Salmochelin s2 Fe III sequestration | Fe3+ + Salmochelin-S2 => Salmochelin-S2-Fe-III | extracellular space | - | none (spontaneous) | -
Salmochelin s2 Fe III transport via ABC system periplasm | ATP [cytosol] + H2O [cytosol] + Salmochelin-S2-Fe-III [periplasm] => ADP [cytosol] + H+ [cytosol] + Phosphate [cytosol] + Salmochelin-S2-Fe-III [cytosol] | several | - | ECW_m3232 and ECW_m3236 and ECW_m3234 and ECW_m0644 | -
Cadmium (Cd+2) ABC transporter (periplasm) | ATP [cytosol] + Cadmium [cytosol] + H2O [cytosol] => ADP [cytosol] + Cadmium [periplasm] + H+ [cytosol] + Phosphate [cytosol] | several | 3.6.3.3, 3.6.3.46 | ECW_m3730 | -
cadmium (+2) transport in via permease (no H+) | Cadmium [periplasm] => Cadmium [cytosol] | several | - | ECW_m3305 | -
cadmium (Cd+2) transport out via proton antiport (periplasm) | Cadmium [cytosol] + H+ [periplasm] => Cadmium [periplasm] + H+ [cytosol] | several | - | ECW_m4266 or ECW_m0807 | -
Cobalt (Co+2) ABC transporter (periplasm) | ATP [cytosol] + Co2+ [cytosol] + H2O [cytosol] => ADP [cytosol] + Co2+ [periplasm] + H+ [cytosol] + Phosphate [cytosol] | several | - | ECW_m3730 | -
cobalt transport in via permease (no H+) | Co2+ [periplasm] => Co2+ [cytosol] | several | - | ECW_m3305 or ECW_m4117 | -
cobalt (Co+2) transport out via proton antiport (periplasm) | Co2+ [cytosol] + H+ [periplasm] => Co2+ [periplasm] + H+ [cytosol] | several | - | ECW_m0807 or ECW_m4266 | -
Potassium ABC transporter (periplasm) | ATP [cytosol] + H2O [cytosol] + potassium [periplasm] => ADP [cytosol] + H+ [cytosol] + potassium [cytosol] + Phosphate [cytosol] | several | 3.6.3.10, 3.6.3.12 | ECW_m0749 and ECW_m0748 and ECW_m0747 | -
potassium transport out via proton antiport (periplasm) | H+ [periplasm] + potassium [cytosol] => H+ [cytosol] + potassium [periplasm] | several | - | ECW_m1308 or ECW_m0900 or ECW_m3606 or ECW_m0047 | -
potassium transport in via proton symport (periplasm) | H+ [periplasm] + potassium [periplasm] => H+ [cytosol] + potassium [cytosol] | several | - | (ECW_m1387 and ECW_m3557 and ECW_m4149) or ECW_m1342 or ECW_m4050 | -
manganese (Mn+2) transport out via proton antiport (periplasm) | H+ [periplasm] + Mn2+ [cytosol] => H+ [cytosol] + Mn2+ [periplasm] | several | - | ECW_m4266 or ECW_m0807 | -
manganese transport in via permease (no H+) | Mn2+ [periplasm] => Mn2+ [cytosol] | several | - | ECW_m3305 | -
Nickle (Ni+2) ABC transporter (periplasm) | ATP [cytosol] + H2O [cytosol] + nickel [cytosol] => ADP [cytosol] + H+ [cytosol] + nickel [periplasm] + Phosphate [cytosol] | several | 3.6.3.24 | ECW_m3730 | -
nickel (+2) transport in via permease (no H+) | nickel [periplasm] => nickel [cytosol] | several | - | ECW_m4117 | -
nickle (Ni+2) transport out via proton antiport (periplasm) | H+ [periplasm] + nickel [cytosol] => H+ [cytosol] + nickel [periplasm] | several | - | ECW_m4266 or ECW_m0807 | -
nickel transport via ABC system (uptake, periplasm) | ATP [cytosol] + H2O [cytosol] + nickel [periplasm] => ADP [cytosol] + H+ [cytosol] + nickel [cytosol] + Phosphate [cytosol] | several | 3.6.3.24 | (ECW_m3738 and ECW_m3739 and ECW_m3740 and ECW_m3741 and ECW_m3742) or ECW_m4604 | -
nitrite transport in via proton symport, reversible (periplasm) | H+ [periplasm] + Nitrite [periplasm] <=> H+ [cytosol] + Nitrite [cytosol] | several | - | ECW_m3623 or ECW_m1316 | -
nitrate transport in via nitrite antiport (periplasm) | Nitrite [cytosol] + Nitrate [periplasm] => Nitrite [periplasm] + Nitrate [cytosol] | several | - | ECW_m1316 | -
Zinc (Zn+2) ABC transporter, efflux (periplasm) | ATP [cytosol] + H2O [cytosol] + Zinc [cytosol] => ADP [cytosol] + H+ [cytosol] + Phosphate [cytosol] + Zinc [periplasm] | several | 3.6.3.5 | ECW_m3730 | -
zinc transport in via permease (no H+) | Zinc [periplasm] => Zinc [cytosol] | several | - | ECW_m3305 | -
zinc (Zn+2) transport out via proton antiport (periplasm) | H+ [periplasm] + Zinc [cytosol] => H+ [cytosol] + Zinc [periplasm] | several | - | ECW_m4266 or ECW_m0807 | -
zinc (Zn+2) transport via ABC system (periplasm) | ATP [cytosol] + H2O [cytosol] + Zinc [periplasm] => ADP [cytosol] + H+ [cytosol] + Phosphate [cytosol] + Zinc [cytosol] | several | 3.6.3.5 | ECW_m2032 and ECW_m2034 and ECW_m2033 | -

Genes: ECW_m0624, ECW_m0625, ECW_m0626, ECW_m0627, ECW_m3763, ECW_m1171, ECW_m1308, ECW_m3468, ECW_m3730, ECW_m4266, ECW_m0807, ECW_m3305, ECW_m0152, ECW_m1757, ECW_m4117, ECW_m0120, ECW_m0557, ECW_m1404, ECW_m0639, ECW_m1045, ECW_m3666, ECW_m2624, ECW_m0647, ECW_m0643, ECW_m0645, ECW_m0644, ECW_m0150, ECW_m0148, ECW_m0149, ECW_m3301, ECW_m4727, ECW_m0749, ECW_m0748, ECW_m0747, ECW_m1387, ECW_m3557, ECW_m4149, ECW_m1342, ECW_m4050, ECW_m0900, ECW_m3606, ECW_m0047, ECW_m4604, ECW_m0818, ECW_m0819, ECW_m0820, ECW_m2650, ECW_m2652, ECW_m2651, ECW_m4269, ECW_m2653, ECW_m1271, ECW_m0018, ECW_m0523, ECW_m3738, ECW_m3739, ECW_m3740, ECW_m3741, ECW_m3742, ECW_m3623, ECW_m1316, ECW_m3261, ECW_m3752, ECW_m4025, ECW_m4024, ECW_m4026, ECW_m4027, ECW_m1752, ECW_m1753, ECW_m1754, ECW_m1755, ECW_m1292, ECW_m2032, ECW_m2034, ECW_m2033, ECW_m3232, ECW_m3236, ECW_m3234, ECW_m3239

Subsystem: Inorganic Ion Transport and Metabolism